# Cardiolipin Biosynthesis CL(18:0/22:6(4Z,7Z,10Z,13Z,16Z,19Z)/18:0/16:0) (SMP0651544)

Organism: Rattus norvegicus
Category: Metabolite Pathway / Metabolic
Propagated by homology from SMP0213664

## Description
Cardiolipin (CL) is an important component of the inner mitochondrial membrane where it constitutes about 20% of the total lipid composition. It is essential for the optimal function of numerous enzymes that are involved in mitochondrial energy metabolism (Wikipedia). Cardiolipin biosynthesis occurs mainly in the mitochondria, but there also exists an alternative synthesis route for CDP-diacylglycerol that takes place in the endoplasmic reticulum. This second route may supplement this pathway. All membrane-localized enzymes are coloured dark green in the image. First, dihydroxyacetone phosphate (or glycerone phosphate) from glycolysis is used by the cytosolic enzyme glycerol-3-phosphate dehydrogenase [NAD(+)] to synthesize sn-glycerol 3-phosphate. Second, the mitochondrial outer membrane enzyme glycerol-3-phosphate acyltransferase esterifies an acyl-group to the sn-1 position of sn-glycerol 3-phosphate to form 1-acyl-sn-glycerol 3-phosphate (lysophosphatidic acid or LPA). Third, the enzyme 1-acyl-sn-glycerol-3-phosphate acyltransferase converts LPA into phosphatidic acid (PA or 1,2-diacyl-sn-glycerol 3-phosphate) by esterifying an acyl-group to the sn-2 position of the glycerol backbone. PA is then transferred to the inner mitochondrial membrane to continue cardiolipin synthesis. Fourth, magnesium-dependent phosphatidate cytidylyltransferase catalyzes the conversion of PA into CDP-diacylglycerol. Fifth, CDP-diacylglycerol--glycerol-3-phosphate 3-phosphatidyltransferase synthesizes phosphatidylglycerophosphate (PGP). Sixth, phosphatidylglycerophosphatase and protein-tyrosine phosphatase dephosphorylates PGP to form phosphatidylglycerol (PG). Last, cardiolipin synthase catalyzes the synthesis of cardiolipin by transferring a phosphatidyl group from a second CDP-diacylglycerol to PG. It requires a divalent metal cation cofactor.

## References
PMID 15057822, PMID 22673903, PMID 15489334, PMID 15632090